# Mismatch repair - Klebsiella pneumoniae subsp. pneumoniae KPR0928
KEGG pathway kpq03430
Organism: Klebsiella pneumoniae subsp. pneumoniae KPR0928 (Prokaryotes > Bacteria > Enterobacteria > Klebsiella)
Genes are placed on KEGG's reference pathway by orthology. The organism may not use every step.
Class: Genetic Information Processing > Replication and repair

[Genes]
  KPR0928_20250: DNA mismatch repair protein MutS [K03555]
  KPR0928_02150: DNA mismatch repair protein [K03572]
  KPR0928_20930: DNA mismatch repair protein [K03573]
  uvrD (KPR0928_00850): DNA-dependent helicase II [K03657; EC 5.6.2.4]
  sbcB (KPR0928_17260): exonuclease I [K01141; EC 3.1.11.1]
  xseA (KPR0928_19090): exodeoxyribonuclease VII large subunit [K03601; EC 3.1.11.6]
  KPR0928_05500: exodeoxyribonuclease VII small subunit [K03602; EC 3.1.11.6]
  KPR0928_16545: exodeoxyribonuclease X [K10857; EC 3.1.11.-]
  KPR0928_21365: ssDNA exonuclease RecJ [K07462; EC 3.1.-.-]
  KPR0928_01520: single-stranded DNA-binding protein [K03111]
  KPR0928_26390: single-stranded DNA-binding protein [K03111]
  dnaE (KPR0928_04645): DNA polymerase III subunit alpha [K02337; EC 2.7.7.7]
  KPR0928_25730: DNA polymerase III subunit beta [K02338; EC 2.7.7.7]
  KPR0928_05900: DNA polymerase III subunits gamma and tau [K02343; EC 2.7.7.7]
  holA (KPR0928_07445): DNA polymerase III subunit delta [K02340; EC 2.7.7.7]
  KPR0928_10045: DNA polymerase III subunit delta' [K02341; EC 2.7.7.7]
  KPR0928_04815: DNA polymerase III subunit epsilon [K02342; EC 2.7.7.7]
  KPR0928_16540: DNA polymerase III subunit theta [K02345; EC 2.7.7.7]
  KPR0928_26360: DNA polymerase III subunit theta [K02345; EC 2.7.7.7]
  KPR0928_02645: DNA polymerase III subunit chi [K02339; EC 2.7.7.7]
  KPR0928_03485: DNA polymerase III subunit psi [K02344; EC 2.7.7.7]
  ligA (KPR0928_18695): NAD-dependent DNA ligase LigA [K01972; EC 6.5.1.2]
  ligB (KPR0928_25175): NAD-dependent DNA ligase LigB [K01972; EC 6.5.1.2]
  KPR0928_08530: DNA adenine methylase [K06223; EC 2.1.1.72]
  KPR0928_23960: DNA adenine methylase [K06223; EC 2.1.1.72]
